One subsystem of output_orthofinder_from_UTI89 (PaulineGHG/aucomana), a genome-scale metabolic model of an organism or community that the file does not name: 3 reactions and 4 genes.

1. phosphomethylpyrimidine kinase
   4-amino-2-methyl-5-(phosphooxymethyl)pyrimidine + ATP -> 4-amino-2-methyl-5-(diphosphooxymethyl)pyrimidine + ADP  (cytosol)
   Genes: LF82_2247

2. thiamine-phosphate pyrophosphorylase
   4-methyl-5-(2-phosphooxyethyl)thiazole + 4-amino-2-methyl-5-(diphosphooxymethyl)pyrimidine + H+ -> thiamine phosphate + diphosphate  (cytosol)
   Genes: LF82_2248

3. hydroxyethylthiazole kinase
   ATP + 5-(2-hydroxyethyl)-4-methylthiazole -> H+ + ADP + 4-methyl-5-(2-phosphooxyethyl)thiazole  (cytosol)
   Genes: (LF82_2255) or (LF82_2538)

Genes: LF82_2247, LF82_2248, LF82_2255, LF82_2538

Subsystem: thiamine salvage IV (yeast)